One subsystem of 160422_test (tlawrence3/Tasmanian-Devil), a genome-scale metabolic model of Saccharomyces cerevisiae S288C: 8 reactions and 9 genes.
The model file names no subsystems; reactions are grouped by the subsystem or pathway that their identifiers have in BiGG, VMH, KEGG or MetaCyc, so a group may be only a fragment of its pathway.

1. Oleoyl CoA desaturase  n C181CoA   n C182CoA
   H + Nicotinamide adenine dinucleotide phosphate reduced + O2 + Octadecenoyl CoA n C181CoA -> 2 H2O + NADP+ + Octadecynoyl CoA n C182CoA  (cytosol)

2. Fatty acid  CoA ligase  octadecynoate
   ATP + Coenzyme_A + octadecadienoate n C182 <-> AMP + Octadecynoyl CoA n C182CoA + Diphosphate  (cytosol)
   Genes: FAA1 or FAA4 or FAA3

3. Acetyl CoA ACP transacylase, EC 2.3.1.-, 2.3.1.179, 2.3.1.180
   acyl carrier protein + Acetyl_CoA <-> Acetyl_ACP + Coenzyme_A  (mitochondrion)
   Genes: ACP1 and CEM1 and HTD2 and MCT1 and ETR1 and OAR1

4. Fatty acyl ACP synthase  n C80ACP   mitochondrial  lumped reaction
   Acetyl_ACP + 9 H + 3 Malonyl acyl carrier protein + 6 Nicotinamide adenine dinucleotide phosphate reduced -> 3 acyl carrier protein + 3 CO2 + 3 H2O + 6 NADP+ + Octanoyl ACP n C80ACP  (mitochondrion)
   Genes: ACP1 and CEM1 and HTD2 and MCT1 and ETR1 and OAR1

5. Fatty acyl ACP synthase  n C100ACP   mitochondrial
   3 H + Malonyl acyl carrier protein + 2 Nicotinamide adenine dinucleotide phosphate reduced + Octanoyl ACP n C80ACP -> acyl carrier protein + CO2 + Decanoyl ACP n C100ACP + H2O + 2 NADP+  (mitochondrion)
   Genes: ACP1 and CEM1 and HTD2 and MCT1 and ETR1 and OAR1

6. Fatty acyl ACP synthase  n C120ACP   mitochondrial
   Decanoyl ACP n C100ACP + 3 H + Malonyl acyl carrier protein + 2 Nicotinamide adenine dinucleotide phosphate reduced -> acyl carrier protein + CO2 + Dodecanoyl ACP n C120ACP + H2O + 2 NADP+  (mitochondrion)
   Genes: ACP1 and CEM1 and HTD2 and MCT1 and ETR1 and OAR1

7. Fatty acyl ACP synthase  n C140ACP   mitochondrial
   Dodecanoyl ACP n C120ACP + 3 H + Malonyl acyl carrier protein + 2 Nicotinamide adenine dinucleotide phosphate reduced -> acyl carrier protein + CO2 + H2O + Myristoyl ACP n C140ACP + 2 NADP+  (mitochondrion)
   Genes: ACP1 and CEM1 and HTD2 and MCT1 and ETR1 and OAR1

8. Fatty acyl ACP synthase  n C160ACP   mitochondrial
   3 H + Malonyl acyl carrier protein + Myristoyl ACP n C140ACP + 2 Nicotinamide adenine dinucleotide phosphate reduced -> acyl carrier protein + CO2 + H2O + 2 NADP+ + Palmitoyl ACP n C160ACP  (mitochondrion)
   Genes: ACP1 and CEM1 and HTD2 and MCT1 and ETR1 and OAR1

Genes: ACP1, CEM1, HTD2, MCT1, ETR1, OAR1, FAA1, FAA4, FAA3

Subsystem: Fatty acid biosynthesis